CMP-legionaminate biosynthesis I in an organism or community that the file does not name
Subsystem of GCA_051201525.1 (dienerlab/2026_strain_course), a genome-scale metabolic model of an organism or community that the file does not name. It holds 3 reactions and 2 genes.

reaction | equation | compartment | EC | gene rule | PMID
rxn00555_c0: L-glutamine:D-fructose-6-phosphate isomerase (deaminating) | L-Glutamine + D-fructose-6-phosphate <=> L-Glutamate + D-Glucosamine phosphate | cytosol | 2.6.1.16 | CP170812_1_2292 | -
rxn15064_c0: L-glutamine:D-fructose-6-phosphate isomerase (deaminating) | L-Glutamine + 6-O-phosphonato-beta-D-fructofuranose <=> L-Glutamate + D-Glucosamine phosphate | cytosol | 2.6.1.16 | CP170812_1_2292 | -
rxn01485_c0: D-Glucosamine 1-phosphate 1,6-phosphomutase | D-Glucosamine1-phosphate <=> D-Glucosamine phosphate | cytosol | 5.4.2.10 | CP170812_1_2857 | -